Cardiolipin Biosynthesis CL(i-12:0/i-14:0/a-13:0/i-13:0)[rac] (SMP0390146)

Organism: Homo sapiens
Category: Metabolite Pathway / Metabolic

Description
Cardiolipin (CL) is an important component of the inner mitochondrial membrane where it constitutes about 20% of the total lipid composition. It is essential for the optimal function of numerous enzymes that are involved in mitochondrial energy metabolism (Wikipedia). Cardiolipin biosynthesis occurs mainly in the mitochondria, but there also exists an alternative synthesis route for CDP-diacylglycerol that takes place in the endoplasmic reticulum. This second route may supplement this pathway. All membrane-localized enzymes are coloured dark green in the image. First, dihydroxyacetone phosphate (or glycerone phosphate) from glycolysis is used by the cytosolic enzyme glycerol-3-phosphate dehydrogenase [NAD(+)] to synthesize sn-glycerol 3-phosphate. Second, the mitochondrial outer membrane enzyme glycerol-3-phosphate acyltransferase esterifies an acyl-group to the sn-1 position of sn-glycerol 3-phosphate to form 1-acyl-sn-glycerol 3-phosphate (lysophosphatidic acid or LPA). Third, the enzyme 1-acyl-sn-glycerol-3-phosphate acyltransferase converts LPA into phosphatidic acid (PA or 1,2-diacyl-sn-glycerol 3-phosphate) by esterifying an acyl-group to the sn-2 position of the glycerol backbone. PA is then transferred to the inner mitochondrial membrane to continue cardiolipin synthesis. Fourth, magnesium-dependent phosphatidate cytidylyltransferase catalyzes the conversion of PA into CDP-diacylglycerol. Fifth, CDP-diacylglycerol--glycerol-3-phosphate 3-phosphatidyltransferase synthesizes phosphatidylglycerophosphate (PGP). Sixth, phosphatidylglycerophosphatase and protein-tyrosine phosphatase dephosphorylates PGP to form phosphatidylglycerol (PG). Last, cardiolipin synthase catalyzes the synthesis of cardiolipin by transferring a phosphatidyl group from a second CDP-diacylglycerol to PG. It requires a divalent metal cation cofactor.

Proteins
Glycerol-3-phosphate dehydrogenase [NAD(+)], cytoplasmic (GPD1, P21695); 1-Acyl-sn-glycerol-3-phosphate acyltransferase epsilon (AGPAT5, Q9NUQ2); Phosphatidate cytidylyltransferase 2 (CDS2, O95674); CDP-diacylglycerol--glycerol-3-phosphate 3-phosphatidyltransferase, mitochondrial (PGS1, Q32NB8); Phosphatidylglycerophosphatase and protein-tyrosine phosphatase 1 (PTPMT1, Q8WUK0); Cardiolipin synthase (CRLS1, Q9UJA2); Glycerol-3-phosphate acyltransferase

Genes in the diagram
GPAM

Metabolites
CDP-DG(a-13:0/i-13:0); CDP-DG(i-12:0/i-14:0); Coenzyme A; Cytidine monophosphate; Cytidine triphosphate; Dihydroxyacetone phosphate; Glycerol 3-phosphate; Hydrogen Ion; Isododecanoyl-CoA; Isotetradecanoyl-CoA; LysoPA(i-12:0/0:0); NAD; NADH; PA(i-12:0/i-14:0); PG(16:0/16:0); PGP(i-12:0/i-14:0); Phosphate; Pyrophosphate; Water

Reactions among these elements
1. Dihydroxyacetone phosphate + NADH => Glycerol 3-phosphate + NAD; catalyst: Glycerol-3-phosphate dehydrogenase [NAD(+)], cytoplasmic (GPD1)
2. Isododecanoyl-CoA + Glycerol 3-phosphate => Coenzyme A + LysoPA(i-12:0/0:0); catalyst: Glycerol-3-phosphate acyltransferase (GPAM)
3. LysoPA(i-12:0/0:0) + Isotetradecanoyl-CoA => PA(i-12:0/i-14:0) + Coenzyme A; catalyst: 1-Acyl-sn-glycerol-3-phosphate acyltransferase epsilon (AGPAT5)
4. Cytidine triphosphate + PA(i-12:0/i-14:0) => Pyrophosphate + CDP-DG(i-12:0/i-14:0); catalyst: Phosphatidate cytidylyltransferase 2 (CDS2)
5. CDP-DG(i-12:0/i-14:0) + Glycerol 3-phosphate => PGP(i-12:0/i-14:0) + Cytidine monophosphate; catalyst: CDP-diacylglycerol--glycerol-3-phosphate 3-phosphatidyltransferase, mitochondrial (PGS1)

References
PMID 16678169, PMID 21173190, PMID 22409430, PMID 16460752, PMID 24549054, PMID 7772607, PMID 14702039, PMID 17974005